Path2Models BMID000000140434: Nitrogen metabolism
Organism: Pseudomonas fluorescens (strain SBW25)
16 reactions and 46 genes.
The model assigns no subsystems; reactions are grouped by the KEGG pathway of their KEGG reaction, so a group may be only a fragment of its pathway. Arrows are two-way because the pipeline did not curate directions.

1. L-Glutamate:ammonia ligase (ADP-forming), EC 6.3.1.2
   H(+) + L-glutamine zwitterion + ADP + phosphate <=> NH4(+) + ATP + L-glutamate  (intracellular)
   Genes: PFLU0348 or PFLU1514 or PFLU2163 or PFLU2323 or PFLU3065 or PFLU5847 or PFLU5849 or PFLU3587 or PFLU4161 or MetaCyc_GBYM_1310_MONOMER or MetaCyc_GBYM_1838_MONOMER or MetaCyc_GBYM_1972_MONOMER or MetaCyc_GBYM_2679_MONOMER or MetaCyc_GBYM_5208_MONOMER or MetaCyc_GBYM_5210_MONOMER or MetaCyc_GBYM_5680_MONOMER

2. L-Glutamate:NADP+ oxidoreductase (transaminating), EC 1.4.1.13
   H(+) + 2-oxoglutarate + L-glutamine zwitterion + NADPH <=> NADP(+) + 2 L-glutamate  (intracellular)
   Genes: PFLU0414 or PFLU0415 or PFLU3943 or PFLU2233 or PFLU3176 or PFLU3504 or PFLU4027 or PFLU4293 or PFLU5326 or PFLU2452 or PFLU4320 or MetaCyc_GBYM_5692_MONOMER or MetaCyc_GBYM_5693_MONOMER

3. L-glutamate:NAD+ oxidoreductase (transaminating), EC 1.4.1.14
   H(+) + NADH(2-) + 2-oxoglutarate + L-glutamine zwitterion <=> NAD(+) + 2 L-glutamate  (intracellular)
   Genes: PFLU0414 or PFLU0415 or PFLU3943 or PFLU2233 or PFLU3176 or PFLU3504 or PFLU4027 or PFLU4293 or PFLU5326 or PFLU2452 or PFLU4320

4. L-glutamate:NAD+ oxidoreductase (deaminating), EC 1.4.1.2, 1.4.1.3, 1.4.1.4
   H2O + NAD(+) + L-glutamate <=> H(+) + NADH(2-) + NH4(+) + 2-oxoglutarate  (intracellular)
   Genes: PFLU3504 or PFLU5326 or PFLU0414 or PFLU0415 or PFLU2233 or PFLU3176 or PFLU3943 or PFLU4027 or PFLU4293

5. L-Glutamate:NADP+ oxidoreductase (deaminating), EC 1.4.1.13, 1.4.1.2, 1.4.1.3, 1.4.1.4
   H2O + NADP(+) + L-glutamate <=> H(+) + NH4(+) + 2-oxoglutarate + NADPH  (intracellular)
   Genes: PFLU5326 or PFLU0414 or PFLU0415 or PFLU2233 or PFLU3176 or PFLU3504 or PFLU3943 or PFLU4027 or PFLU4293 or MetaCyc_GBYM_5672_MONOMER

6. Formamide amidohydrolase, EC 3.5.1.49
   formamide + H2O <=> NH4(+) + formate  (intracellular)
   Genes: PFLU2534 or MetaCyc_GBYM_5631_MONOMER

7. NIRBD-RXN.c, EC 1.6.6.-, 1.7.1.4
   5 H(+) + 3 NADH(2-) + nitrite <=> NH4(+) + 2 H2O + 3 NAD(+)  (intracellular)
   Genes: PFLU3424 or PFLU3425

8. Nitrite reductase (NAD(P)H), EC 1.7.1.4
   5 H(+) + nitrite + 3 NADPH <=> NH4(+) + 2 H2O + 3 NADP(+)  (intracellular)
   Genes: PFLU3424 or PFLU3425 or MetaCyc_GBYM_3031_MONOMER or MetaCyc_GBYM_3032_MONOMER

9. Nitrile aminohydrolase, EC 3.5.5.1, 3.5.5.2, 3.5.5.5, 3.5.5.7
   2 H2O + a nitrile <=> NH4(+) + fatty acid anion  (intracellular)
   Genes: PFLU2708 or MetaCyc_GBYM_2325_MONOMER

10. Carbon-dioxide:ammonia ligase (ADP-forming,carbamate-phosphorylating), EC 6.3.4.16
   3 H(+) + carbamoyl phosphate(2-) + 2 ADP + phosphate <=> CO(2) + NH4(+) + H2O + 2 ATP  (intracellular)
   Genes: PFLU4893

11. carbonate hydro-lyase (carbon-dioxide-forming), EC 1.6.5.4, 4.2.1.1
   H(+) + bicarbonate <=> CO(2) + H2O  (intracellular)
   Genes: PFLU0055 or PFLU0686 or MetaCyc_GBYM_5541_MONOMER or MetaCyc_GBYM_5542_MONOMER

12. Ammonia:ferredoxin oxidoreductase, EC 1.7.7.1
   7 H(+) + nitrite + 6 reduced ferredoxin <=> NH4(+) + 6 oxidized ferredoxin + 2 H2O  (intracellular)
   Genes: PFLU3424 or PFLU3425

13. ammonia:ferricytochrome-c oxidoreductase, EC 1.7.2.2
   6 H(+) + nitrite + 6 ferrocytochrome c <=> NH4(+) + 2 H2O + 6 ferricytochrome c  (intracellular)
   Genes: PFLU3424 or PFLU3425

14. ethylnitronate:oxygen 2-oxidoreductase (nitrite-forming), EC 1.13.12.16
   H(+) + nitrite + H2O + flavin mononucleotide + acetaldehyde <=> FMNH2 + nitroethane + dioxygen  (intracellular)
   Genes: PFLU2972 or PFLU5550

15. ATP:carbamate phosphotransferase, EC 2.7.2.2, 6.3.4.16
   ATP + carbamate <=> carbamoyl phosphate(2-) + ADP  (intracellular)
   Genes: PFLU4893

16. nitrite:acceptor oxidoreductase, EC 1.7.99.4
   nitrite + H2O + an oxidized electron acceptor <=> nitrate + AH2  (intracellular)
   Genes: MetaCyc_GBYM_3033_MONOMER